Path2Models BMID000000142709: Streptomycin biosynthesis
Organism: Methylophaga sp. (strain JAM7)
7 reactions and 9 genes.
The model assigns no subsystems; reactions are grouped by the KEGG pathway of their KEGG reaction, so a group may be only a fragment of its pathway. Arrows are two-way because the pipeline did not curate directions.

1. ATP:D-glucose 6-phosphotransferase, EC 2.7.1.1, 2.7.1.2
   H(+) + beta-D-glucose 6-phosphate(2-) + ADP <-> ATP + D-glucopyranose  (intracellular)
   Genes: Q7C_1279

2. 1D-myo-Inositol 3-phosphate phosphohydrolase, EC 3.1.3.25
   H2O + 1D-myo-inositol 3-phosphate(2-) <-> myo-inositol + phosphate  (intracellular)
   Genes: Q7C_2259 or Q7C_437

3. dTDP-6-deoxy-L-talose:NADP+ 4-oxidoreductase, EC 1.1.1.133, 1.1.1.134
   H(+) + dTDP-4-dehydro-6-deoxy-L-mannose(2-) + NADPH <-> NADP(+) + dTDP-6-deoxy-beta-L-mannose  (intracellular)
   Genes: Q7C_746

4. dTDP-4-dehydro-6-deoxy-D-glucose 3,5-epimerase, EC 5.1.3.13
   dTDP-4-dehydro-6-deoxy-L-mannose(2-) <-> dTDP-4-dehydro-6-deoxy-alpha-D-glucose  (intracellular)
   Genes: Q7C_747

5. dTDPglucose 4,6-hydro-lyase, EC 4.2.1.46
   H2O + dTDP-4-dehydro-6-deoxy-alpha-D-glucose <-> dTDP-alpha-D-glucose  (intracellular)
   Genes: Q7C_749

6. dTTP:alpha-D-glucose-1-phosphate thymidylyltransferase, EC 2.7.7.24, 2.7.7.33
   H(+) + diphosphate(3-) + dTDP-alpha-D-glucose <-> H(+) + dTTP(3-) + alpha-D-glucose 1-phosphate(2-)  (intracellular)
   Genes: Q7C_748

7. alpha-D-Glucose 1-phosphate 1,6-phosphomutase, EC 5.4.2.2, 5.4.2.5
   beta-D-glucose 6-phosphate(2-) <-> alpha-D-glucose 1-phosphate(2-)  (intracellular)
   Genes: Q7C_2284 or Q7C_2666

Genes: Q7C_1279, Q7C_2259, Q7C_437, Q7C_746, Q7C_747, Q7C_749, Q7C_748, Q7C_2284, Q7C_2666